Homologous recombination - Mycolicibacterium gilvum Spyr1
KEGG pathway msp03440
Organism: Mycolicibacterium gilvum Spyr1 (Prokaryotes > Bacteria > Actinomycetota > Mycolicibacterium)
Genes are placed on KEGG's reference pathway by orthology. The organism may not use every step.
Class: Genetic Information Processing > Replication and repair

Homologous recombination (HR) is essential for the accurate repair of DNA double-strand breaks (DSBs), potentially lethal lesions. HR takes place in the late S-G2 phase of the cell cycle and involves the generation of a single-stranded region of DNA, followed by strand invasion, formation of a Holliday junction, DNA synthesis using the intact strand as a template, branch migration and resolution. It is investigated that RecA/Rad51 family proteins play a central role. The breast cancer susceptibility protein Brca2 and the RecQ helicase BLM (Bloom syndrome mutated) are tumor suppressors that maintain genome integrity, at least in part, through HR.

[Genes]
  Mspyr1_19970: single stranded DNA-binding protein [K03111]
  Mspyr1_52990: single-strand binding protein [K03111]
  Mspyr1_00040: DNA replication and repair protein RecF [K03629]
  Mspyr1_21500: DNA replication and repair protein RecO [K03584]
  Mspyr1_48930: DNA replication and repair protein RecR [K06187]
  Mspyr1_33200: protein RecA [K03553]
  Mspyr1_29070: DNA polymerase I [K02335; EC 2.7.7.7]
  Mspyr1_31670: Holliday junction DNA helicase, RuvA subunit [K03550]
  Mspyr1_31660: Holliday junction DNA helicase subunit RuvB [K03551; EC 5.6.2.4]
  Mspyr1_31680: Holliday junction endonuclease RuvC [K01159; EC 3.1.21.10]
  Mspyr1_35550: ATP-dependent DNA helicase RecG [K03655; EC 5.6.2.4]
  Mspyr1_45500: DNA helicase/exodeoxyribonuclease V, beta subunit [K03582; EC 3.1.11.5]
  Mspyr1_45490: DNA helicase/exodeoxyribonuclease V, gamma subunit [K03583; EC 3.1.11.5]
  Mspyr1_45510: DNA helicase/exodeoxyribonuclease V, alpha subunit [K03581; EC 3.1.11.5]
  Mspyr1_29790: DNA polymerase III, alpha subunit [K02337; EC 2.7.7.7]
  Mspyr1_00020: DNA polymerase III, beta subunit [K02338; EC 2.7.7.7]
  Mspyr1_49000: DNA polymerase III, subunit gamma/tau [K02343; EC 2.7.7.7]
  Mspyr1_21010: DNA polymerase III, delta subunit [K02340; EC 2.7.7.7]
  Mspyr1_47760: DNA polymerase III, delta prime subunit [K02341; EC 2.7.7.7]
  Mspyr1_48870: DNA polymerase III, epsilon subunit [K02342; EC 2.7.7.7]
  Mspyr1_22900: exonuclease, DNA polymerase III, epsilon subunit family [K02342; EC 2.7.7.7]
  Mspyr1_30740: replication restart DNA helicase PriA [K04066; EC 5.6.2.4]
